Quorum sensing - Diaphorobacter sp. MNS-0
KEGG pathway dim02024
Organism: Diaphorobacter sp. MNS-0 (Prokaryotes > Bacteria > Betaproteobacteria > Diaphorobacter)
Genes are placed on KEGG's reference pathway by orthology. The organism may not use every step.
Only part of this genome's gene assignments is listed here.
Class: Cellular Processes > Cellular community - prokaryotes

[Interactions and regulation (reference wiring, genes placed by orthology)]
  K2L43_00890 [qseB] induces expression of flhD and flhC.

[Genes]
  K2L43_00105: 3-deoxy-7-phosphoheptulonate synthase [K01626; EC 2.5.1.54]
  trpE (K2L43_02010): anthranilate synthase component I [K01657; EC 4.1.3.27]
  K2L43_13260: branched-chain amino acid ABC transporter permease [K01998]
  K2L43_13930: branched-chain amino acid ABC transporter substrate-binding protein [K01999]
  K2L43_03670: dipeptide ABC transporter ATP-binding protein [K02032]
  K2L43_18475: ABC transporter substrate-binding protein [K02035]
  flhC (K2L43_12355): flagellar transcriptional activator FlhC [K02402]
  flhD (K2L43_12350): flagellar transcriptional activator FlhD [K02403]
  secA (K2L43_04145): preprotein translocase subunit SecA [K03070; EC 7.4.2.8]
  secB (K2L43_15105): preprotein translocase subunit SecB [K03071]
  secE (K2L43_17225): preprotein translocase subunit SecE [K03073]
  secG (K2L43_04920): preprotein translocase subunit SecG [K03075]
  secY (K2L43_02190): preprotein translocase subunit SecY [K03076]
  ffh (K2L43_15810): signal recognition particle subunit SRP54 [K03106; EC 3.6.5.4]
  ftsY (K2L43_15195): fused signal recognition particle receptor [K03110]
  yajC (K2L43_17805): preprotein translocase subunit YajC [K03210]
  yidC (K2L43_18480): YidC/Oxa1 family membrane protein insertase [K03217]
  hfq (K2L43_06005): host factor-I protein [K03666]
  trbL (K2L43_06915): type IV secretion system protein TrbL [K07344]
  trbL (K2L43_12450): type IV secretion system protein TrbL [K07344]
  trbL (K2L43_18610): type IV secretion system protein TrbL [K07344]
  K2L43_00890: response regulator [K07666]
  kdpE (K2L43_17545): two-component system, OmpR family, KDP operon response regulator KdpE [K07667]
  ribD (K2L43_13605): diaminohydroxyphosphoribosylaminopyrimidine deaminase / 5-amino-6-(5-phosphoribosylamino)uracil reductase [K11752; EC 3.5.4.26, 1.1.1.193]
  K2L43_01810: efflux transporter outer membrane subunit [K18139]
  trbB (K2L43_06955): type IV secretion system protein TrbB [K20527; EC 7.4.2.8]
  tadA (K2L43_18580): type IV secretion system protein TrbB [K20527; EC 7.4.2.8]
  trbG (K2L43_06905): type IV secretion system protein TrbG [K20532]
  trbG (K2L43_12440): type IV secretion system protein TrbG [K20532]
  trbG (K2L43_18620): type IV secretion system protein TrbG [K20532]
